One subsystem of SRR9220227.asm1 (Gibbons-Lab/2021_microbiome_course_data), a genome-scale metabolic model of an organism or community that the file does not name: 3 reactions and 2 genes.
The model file names no subsystems; reactions are grouped by the subsystem or pathway that their identifiers have in BiGG, VMH, KEGG or MetaCyc, so a group may be only a fragment of its pathway.

reaction | equation | compartment | EC | gene rule | PMID
L-aspartate oxidase | L-Aspartate + Nicotinamide adenine dinucleotide -> 2 H+ + Iminoaspartate + Nicotinamide adenine dinucleotide - reduced | cytosol | 1.4.1.21 | k141_274_14 | -
L-aspartate oxidase | L-Aspartate + Nicotinamide adenine dinucleotide phosphate -> 2 H+ + Iminoaspartate + Nicotinamide adenine dinucleotide phosphate - reduced | cytosol | 1.4.1.21 | k141_274_14 | -
NAPRTase (rev) | H+ + Nicotinate + 5-Phospho-alpha-D-ribose 1-diphosphate <-> Nicotinate D-ribonucleotide + Diphosphate | cytosol | 2.4.2.11 | k141_570_68 | -

Genes: k141_274_14, k141_570_68

Subsystem: Nicotinate and nicotinamide metabolism